# Fatty acid degradation - Pyrococcus sp. NA2
KEGG pathway pyn00071
Organism: Pyrococcus sp. NA2 (Prokaryotes > Archaea > Methanobacteriota > Pyrococcus)
Genes are placed on KEGG's reference pathway by orthology. The organism may not use every step.
Class: Metabolism > Lipid metabolism

## Reactions
  3-Oxohexanoyl-CoA <=> Butanoyl-CoA + Acetyl-CoA. Acetyl-CoA + Butanoyl-CoA <=> CoA + 3-Oxohexanoyl-CoA (R01177, EC 2.3.1.9). Catalysed by acetyl-CoA C-acetyltransferase: PNA2_1290.
  Acetoacetyl-CoA <=> Acetyl-CoA. 2 Acetyl-CoA <=> CoA + Acetoacetyl-CoA (R00238, EC 2.3.1.9). Catalysed by acetyl-CoA C-acetyltransferase: PNA2_1290.
